AGORA2 Klebsiella pneumoniae subsp pneumoniae 12 3578: Pentose and glucuronate interconversions
Organism: Klebsiella pneumoniae subsp pneumoniae 12 3578
34 reactions and 61 genes.
Reactions are grouped by the subsystem they have in other AGORA2 strains.

reaction | equation | compartment | EC | gene rule | PMID
25DOPOX: 2,5-dioxopentanoate:NADP+ 5-oxidoreductase | 2,5-Dioxopentanoate + H2O + NADP+ ⇌ 2-Oxoglutarate + 2 H+ + NADPH | cytoplasm | 1.2.1.3, 1.2.1.26 | J175_RS0104635 | -
2DDPENGAL: 2-dehydro-3-deoxy-D-pentonate aldolase | 2-Dehydro-3-deoxy-L-pentonate ⇌ glycolaldehyde + Pyruvate | cytoplasm | - | WP_017899661.1 | -
DHDOFGA: 2-Dehydro-3-deoxy-D-fuconate glycolaldehyde | 2-Dehydro-3-deoxy-D-fuconate ⇌ (R)-lactaldehyde + Pyruvate | cytoplasm | - | WP_017899661.1 | -
LCARR: lacaldehyde reductase (R-propane-1,2-diol forming) | H+ + (R)-lactaldehyde + NADH ⇌ (R)-propane-1,2-diol + NAD+ | cytoplasm | 1.1.1.77 | WP_017899829.1 or J175_RS0105365 or WP_004205528.1 | -
LCARRy: Lacaldehyde reductase (R-propane-1,2-diol forming), NADPH | H+ + (R)-lactaldehyde + NADPH ⇌ (R)-propane-1,2-diol + NADP+ | cytoplasm | 1.1.1.21 | J175_RS0105625 | -
A5PISO: arabinose-5-phosphate isomerase | D-ribulose 5-phosphate(2-) ⇌ D-Arabinose 5-phosphate | cytoplasm | 5.3.1.13 | J175_RS0112605 | -
ARABDPT: ATP:D-arabinose 5-phosphotransferase | D-Arabinose + ATP ⇌ ADP + D-Arabinose 5-phosphate + H+ | cytoplasm | - | J175_RS0109840 | -
ABTDG: D-arabitol dehydrogenase | D-Arabitol + NAD+ ⇌ H+ + NADH + D-xylulose | cytoplasm | 1.1.1.11 | J175_RS0106855 or WP_017899352.1 or WP_017899352.1 or J175_RS0106855 | -
XYLI1: xylose isomerase | aldehydo-D-xylose ⇌ D-xylulose | cytoplasm | 5.3.1.5 | WP_004205019.1 or J175_RS0123410 or J175_RS0114040 or WP_017898922.1 or WP_017900971.1 or WP_004206271.1 or J175_RS0115080 | -
ABTOXy: L-arabinitol:NADP oxidoreductase | L-arabinitol + NADP+ ⇌ L-arabinose + H+ + NADPH | cytoplasm | 1.1.1.21 | - | -
ARAI: L-arabinose isomerase | L-arabinose ⇌ L-Ribulose | cytoplasm | 5.3.1.4 | WP_004204297.1 or J175_RS0125340 or J175_RS0110230 or J175_RS0117345 or J175_RS0101125 or WP_004204108.1 | -
ALTRH: altronate hydrolase | D-Altronate → 2-Dehydro-3-deoxy-D-gluconate + H2O | cytoplasm | 4.2.1.7 | WP_017900666.1 or J175_RS0120660 | -
DDGLK: 2-dehydro-3-deoxygluconokinase | 2-Dehydro-3-deoxy-D-gluconate + ATP → 2-Dehydro-3-deoxy-D-gluconate 6-phosphate + ADP + H+ | cytoplasm | 2.7.1.178, 2.7.1.45 | J175_RS0113785 | -
DGC3D2: 2-deoxy-D-gluconate 3-dehydrogenase | 2-Dehydro-3-deoxy-D-gluconate + NAD+ ⇌ 2,5-Diketo-3-deoxy-D-gluconate + H+ + NADH | cytoplasm | - | J175_RS0100715 or WP_012540639.1 or WP_017898667.1 or J175_RS0105880 | -
DGRNTPT: ATP:D-glucuronate 1-phosphotransferase | ATP + D-glucuronate ⇌ 1-Phospho-alpha-D-glucuronate + ADP | cytoplasm | - | J175_RS0106835 | -
DHGR: 2-dehydro-L-gulonate reductase (NADPH) | 2-Dehydro-L-gulonate + H+ + NADPH ⇌ L-Idonate + NADP+ | cytoplasm | - | WP_004203012.1 | -
DOGDH: 2-deoxy-D-gluconate 3-dehydrogenase | 2-Deoxy-D-gluconate + NAD+ ⇌ 3-Dehydro-2-deoxy-D-gluconate + H+ + NADH | cytoplasm | - | J175_RS0105880 or WP_017898667.1 or WP_012540639.1 or J175_RS0100715 | -
DRIBI: D ribose aldose ketose isomerase | D-ribose ⇌ D-ribulose | cytoplasm | - | J175_RS0100790 | -
RBTDG: ribitol dehydrogenase | NAD+ + D-ribitol ⇌ H+ + NADH + D-ribulose | cytoplasm | 1.1.1.56 | J175_RS0106840 or J175_RS0106840 | -
GLACOR: L-Galactono-1,4-lactone:oxygen 3-oxidoreductase | L-Galactono-1,4-lactone + O2 ⇌ L-ascorbate + Hydrogen peroxide + H+ | cytoplasm | - | WP_017899381.1 | -
GLHAH: D-Galactono-1,4-lactone hydroxyacylhydrolase | gamma-D-Galactonolactone + H2O ⇌ D-Galactonate + H+ | cytoplasm | - | WP_017900657.1 | -
GLRNTPT: ATP:D-galacturonate 1-phosphotransferase | ATP + D-Galacturonate ⇌ ADP + D-Galacturonate 1-phosphate | cytoplasm | - | WP_002912442.1 | -
GUI1: glucuronate isomerase (D-glucuronate) | D-glucuronate ⇌ D-Fructuronate | cytoplasm | 5.3.1.12 | WP_004206118.1 or J175_RS0120655 or WP_004200373.1 | -
MANAO: Mannonate oxidoreductase | D-Mannonate + NAD+ ⇌ D-Fructuronate + H+ + NADH | cytoplasm | 1.1.1.57 | J175_RS0106530 or J175_RS0116990 or WP_017899318.1 | -
GUI2: glucuronate isomerase (D-galacturonate) | D-Galacturonate ⇌ D-Tagaturonate | cytoplasm | 5.3.1.12 | J175_RS0120655 or WP_004206118.1 or WP_004200373.1 | -
TAGURr: tagaturonate reductase | D-Altronate + NAD+ ⇌ H+ + NADH + D-Tagaturonate | cytoplasm | 1.1.1.58 | J175_RS0117265 or WP_017900366.1 | -
KG6PDC: 3-keto-L-gulonate 6-phosphate decarboxylase | 3-keto-L-gulonate-6-phosphate + H+ → CO2 + L-Xylulose 5-phosphate | cytoplasm | 4.1.1.85 | J175_RS0119520 | -
RB5PE: L-ribulose-5-phosphate 3-epimerase | L-Ribulose 5-phosphate ⇌ L-Xylulose 5-phosphate | cytoplasm | - | 1306950.3.2614_38.peg | -
MNNH: D-mannonate hydrolyase | D-Mannonate → 2-Dehydro-3-deoxy-D-gluconate + H2O | cytoplasm | 4.2.1.8 | J175_RS0112670 or WP_017899319.1 or J175_RS0106535 or WP_025999212.1 or J175_RS0115615 | -
PRKIN: ATP:D-ribulose-5-phosphate 1-phosphotransferase | ATP + D-ribulose 5-phosphate(2-) ⇌ ADP + H+ + D-Ribulose 1,5-bisphosphate | cytoplasm | 2.7.1.19 | WP_004202201.1 or J175_RS0125700 | -
RBP4E: L-ribulose-phosphate 4-epimerase | L-Ribulose 5-phosphate ⇌ D-xylulose 5-phosphate(2-) | cytoplasm | 5.1.3.4 | WP_017900590.1 or WP_017901201.1 or J175_RS0125345 | -
RMK2: Rhamnulokinase | ATP + L-xylulose ⇌ ADP + H+ + L-Xylulose 1-phosphate | cytoplasm | 2.7.1.5 | WP_017899825.1 or J175_RS0111410 | -
UDPG46HL: UDP-glucose 4,6-hydro-lyase (UDP-4-dehydro-6-deoxy-D-glucose-forming) | UDPglucose ⇌ H2O + UDP-4-dehydro-6-deoxy-D-glucose | cytoplasm | - | J175_RS0106535 or WP_025999212.1 or J175_RS0112670 or WP_017899319.1 | -
UDPGDr: UDPglucoseNAD+ oxidoreductase | H2O + 2 NAD+ + UDPglucose ⇌ 3 H+ + 2 NADH + UDP-D-glucuronate | cytoplasm | 1.1.1.22 | J175_RS0110245 or WP_004175261.1 | -

Genes: J175_RS0104635, WP_017899661.1, J175_RS0112605, J175_RS0106855, WP_017899352.1, WP_017900666.1, J175_RS0120660, J175_RS0109840, WP_004204297.1, J175_RS0125340, J175_RS0110230, J175_RS0117345, J175_RS0101125, WP_004204108.1, J175_RS0113785, J175_RS0100715, WP_012540639.1, WP_017898667.1, J175_RS0105880, J175_RS0106835, WP_004203012.1, J175_RS0100790, WP_017899381.1, WP_017900657.1, WP_002912442.1, WP_004206118.1, J175_RS0120655, WP_004200373.1, J175_RS0119520, WP_017899829.1, J175_RS0105365, WP_004205528.1, J175_RS0105625, J175_RS0106530, J175_RS0116990, WP_017899318.1, J175_RS0112670, WP_017899319.1, J175_RS0106535, WP_025999212.1, J175_RS0115615, WP_004202201.1, J175_RS0125700, 1306950.3.2614_38.peg, WP_017900590.1, WP_017901201.1, J175_RS0125345, J175_RS0106840, WP_017899825.1, J175_RS0111410, J175_RS0117265, WP_017900366.1, J175_RS0110245, WP_004175261.1, WP_004205019.1, J175_RS0123410, J175_RS0114040, WP_017898922.1, WP_017900971.1, WP_004206271.1, J175_RS0115080